# Cardiolipin Biosynthesis CL(i-14:0/i-16:0/i-16:0/i-17:0) (SMP0063146, PW064105)

Organism: Homo sapiens
Category: Disease

## Summary
Cardiolipin (CL) is an important component of the inner mitochondrial membrane where it constitutes about 20% of the total lipid composition. It is essential for the optimal function of numerous enzymes that are involved in mitochondrial energy metabolism. (Wikipedia) Cardiolipin biosynthesis occurs mainly in the mitochondria, but there also exists an alternative synthesis route for CDP-diacylglycerol that takes place in the endoplasmic reticulum. This second route may supplement this pathway. All membrane-localized enzymes are coloured dark green in the image. First, dihydroxyacetone phosphate (or glycerone phosphate) from glycolysis is used by the cytosolic enzyme glycerol-3-phosphate dehydrogenase [NAD(+)] to synthesize sn-glycerol 3-phosphate. Second, the mitochondrial outer membrane enzyme glycerol-3-phosphate acyltransferase esterifies an acyl-group to the sn-1 position of sn-glycerol 3-phosphate to form 1-acyl-sn-glycerol 3-phosphate (lysophosphatidic acid or LPA). Third, the enzyme 1-acyl-sn-glycerol-3-phosphate acyltransferase converts LPA into phosphatidic acid (PA or 1,2-diacyl-sn-glycerol 3-phosphate) by esterifying an acyl-group to the sn-2 position of the glycerol backbone. PA is then transferred to the inner mitochondrial membrane to continue cardiolipin synthesis. Fourth, magnesium-dependent phosphatidate cytidylyltransferase catalyzes the conversion of PA into CDP-diacylglycerol. Fifth, CDP-diacylglycerol--glycerol-3-phosphate 3-phosphatidyltransferase synthesizes phosphatidylglycerophosphate (PGP). Sixth, phosphatidylglycerophosphatase and protein-tyrosine phosphatase dephosphorylates PGP to form phosphatidylglycerol (PG). Last, cardiolipin synthase catalyzes the synthesis of cardiolipin by transferring a phosphatidyl group from a second CDP-diacylglycerol to PG. It requires a divalent metal cation cofactor. Newly synthesized cardiolipins undergo remodeling, a process carried out by the enzyme tafazzin. A mutated tafazzin gene disrupts this post-synthetic remodeling and causes Barth syndrome (BTHS), an X-linked human disease (PMID: 16973164). BTHS patients seem to lack acyl specificity and consequently, many potential cardiolipin species can exist (PMID: 16226238).

## Reactions and transport
1. NADH + Dihydroxyacetone phosphate + Hydrogen Ion => NAD + Glycerol 3-phosphate; catalyst: Glycerol-3-phosphate dehydrogenase [NAD(+)], cytoplasmic (GPD1)
2. Isotetradecanoyl-CoA + Glycerol 3-phosphate => Coenzyme A + LPA(i-14:0/0:0); catalyst: Glycerol-3-phosphate acyltransferase 1, mitochondrial (GPAM)
3. LPA(i-14:0/0:0) + Isohexadecanoyl-CoA => Coenzyme A + PA(i-14:0/i-16:0); catalyst: 1-acyl-sn-glycerol-3-phosphate acyltransferase epsilon (AGPAT5)
4. Cytidine triphosphate + PA(i-14:0/i-16:0) => CDP-DG(i-14:0/i-16:0) + Pyrophosphate; catalyst: Phosphatidate cytidylyltransferase 2 (CDS2); EC 2.7.7.41
5. CDP-DG(i-14:0/i-16:0) + Glycerol 3-phosphate => Cytidine monophosphate + PGP(i-14:0/i-16:0); catalyst: CDP-diacylglycerol--glycerol-3-phosphate 3-phosphatidyltransferase, mitochondrial (PGS1); EC 2.7.8.5
6. Water + PGP(i-14:0/i-16:0) => PG(i-14:0/i-16:0) + Phosphate; catalyst: Phosphatidylglycerophosphatase and protein-tyrosine phosphatase 1 (PTPMT1)
7. PG(i-14:0/i-16:0) + CDP-DG(i-16:0/i-17:0) => Cytidine monophosphate + CL(i-14:0/i-16:0/i-16:0/i-17:0); catalyst: Cardiolipin synthase (CRLS1)

## Linked pathways
Glycolysis via Dihydroxyacetone phosphate

## Proteins
Phosphatidate cytidylyltransferase 2 (CDS2, O95674); Cardiolipin synthase (CRLS1, Q9UJA2); CDP-diacylglycerol--glycerol-3-phosphate 3-phosphatidyltransferase, mitochondrial (PGS1, Q32NB8); Glycerol-3-phosphate acyltransferase 1, mitochondrial (GPAM, Q9HCL2); Glycerol-3-phosphate dehydrogenase [NAD(+)], cytoplasmic (GPD1, P21695); Phosphatidylglycerophosphatase and protein-tyrosine phosphatase 1 (PTPMT1, Q8WUK0); 1-acyl-sn-glycerol-3-phosphate acyltransferase epsilon (AGPAT5, Q9NUQ2)

## Metabolites
CDP-DG(i-14:0/i-16:0); CDP-DG(i-16:0/i-17:0); CL(i-14:0/i-16:0/i-16:0/i-17:0); Coenzyme A; Cytidine monophosphate; Cytidine triphosphate; Dihydroxyacetone phosphate; Glycerol 3-phosphate; Hydrogen Ion; Isohexadecanoyl-CoA; Isotetradecanoyl-CoA; LPA(i-14:0/0:0); NAD; NADH; PA(i-14:0/i-16:0); PG(i-14:0/i-16:0); PGP(i-14:0/i-16:0); Phosphate; Pyrophosphate; Water

## References
PMID 16678169, PMID 21173190, PMID 22409430, PMID 18238778, PMID 16460752, PMID 24549054, PMID 7772607, PMID 14702039, PMID 17974005